One subsystem of Serratia_liquefaciens_S38_bc38_testmultiplegenomes (TheMEMOLab/SalmonMicrobialGenomeAtlas_SMGA), a genome-scale metabolic model of Serratia liquefaciens: 3 reactions and 4 genes.
The model file names no subsystems; reactions are grouped by the subsystem or pathway that their identifiers have in BiGG, VMH, KEGG or MetaCyc, so a group may be only a fragment of its pathway.

- Phosphate + Acetyl-CoA <-> CoA + Acetyl phosphate in the cytosol. acetyl CoA phosphate acetyltransferase (EC 2.3.1.8), encoded by Serratia_liquefaciens_S38_bc38__testmultiplegenomes.RAST.CDS.4553.
- ATP + Acetate <-> ADP + Acetyl phosphate in the cytosol. ATP acetate phosphotransferase (EC 2.7.2.1, 2.7.2.15), encoded by Serratia_liquefaciens_S38_bc38__testmultiplegenomes.RAST.CDS.4554 or Serratia_liquefaciens_S38_bc38__testmultiplegenomes.RAST.CDS.4555.
- O2 + 2-Oxoglutarate + Taurine -> CO2 + Succinate + Sulfite + Aminoacetaldehyde in the cytosol. Taurine 2 oxoglutarate O2 oxidoreductase sulfite forming (EC 1.14.11.17), encoded by Serratia_liquefaciens_S38_bc38__testmultiplegenomes.RAST.CDS.3373.

Genes: Serratia_liquefaciens_S38_bc38__testmultiplegenomes.RAST.CDS.4553, Serratia_liquefaciens_S38_bc38__testmultiplegenomes.RAST.CDS.4554, Serratia_liquefaciens_S38_bc38__testmultiplegenomes.RAST.CDS.4555, Serratia_liquefaciens_S38_bc38__testmultiplegenomes.RAST.CDS.3373

Subsystem: Taurine and hypotaurine metabolism